A KEGG organism pathway
Organism: Microbacterium resistens (Prokaryotes > Bacteria > Actinomycetota > Microbacterium) (part 5 of 7)
Genes are placed on KEGG's reference pathway by orthology. The organism may not use every step.

Further reactions:
  Ascorbate <=> L-Ascorbate 6-phosphate. Protein N(pi)-phospho-L-histidine + Ascorbate <=> Protein histidine + L-Ascorbate 6-phosphate (R07671, EC 2.7.1.194). Catalysed by ascorbate PTS system EIIA or EIIAB component: K8F61_05585; ascorbate PTS system EIIB component: K8F61_05590; ascorbate PTS system EIIC component: K8F61_05595.
  D-Galacturonate <=> D-Tagaturonate (R01983, EC 5.3.1.12). Catalysed by glucuronate isomerase: uxaC.
  L-Serine <=> Pyruvate. L-Serine <=> Pyruvate + Ammonia (R00220, EC 4.3.1.17, 4.3.1.19). Catalysed by L-serine dehydratase: K8F61_10500; threonine dehydratase: ilvA.
  3-Aminopropanal <=> beta-Alanine. 3-Aminopropanal + NAD+ + H2O <=> beta-Alanine + NADH + H+ (R00904, EC 1.2.1.3). Catalysed by aldehyde dehydrogenase (NAD+): K8F61_02860.
  L-Glutamate + L-Cysteine <=> gamma-L-Glutamyl-L-cysteine. ATP + L-Glutamate + L-Cysteine <=> ADP + Orthophosphate + gamma-L-Glutamyl-L-cysteine (R00894, EC 6.3.2.2). Catalysed by glutamate---cysteine ligase / carboxylate-amine ligase: K8F61_05435, K8F61_05940.
  1D-myo-Inositol 3-phosphate <=> myo-Inositol. 1D-myo-Inositol 3-phosphate + H2O <=> myo-Inositol + Orthophosphate (R01187, EC 3.1.3.25). Catalysed by myo-inositol-1(or 4)-monophosphatase: K8F61_09690.
  N4-Acetylaminobutanal <=> 4-Acetamidobutanoate. N4-Acetylaminobutanal + NAD+ + H2O <=> 4-Acetamidobutanoate + NADH + H+ (R05050, EC 1.2.1.3). Catalysed by aldehyde dehydrogenase (NAD+): K8F61_02860.
  1-Acyl-sn-glycerol 3-phosphate <=> Phosphatidate. Phosphatidate + CoA <=> 1-Acyl-sn-glycerol 3-phosphate + Acyl-CoA (R02241, EC 2.3.1.51). Catalysed by 1-acyl-sn-glycerol-3-phosphate acyltransferase: K8F61_02405, K8F61_07260.
  2,5-Dioxopentanoate <=> 2-Oxoglutarate. 2,5-Dioxopentanoate + NADP+ + H2O <=> 2-Oxoglutarate + NADPH + H+ (R00264, EC 1.2.1.3). Catalysed by aldehyde dehydrogenase (NAD+): K8F61_02860.
  1,6-Anhydro-N-acetyl-beta-muramate <=> N-Acetylmuramic acid 6-phosphate. ATP + 1,6-Anhydro-N-acetyl-beta-muramate + H2O <=> ADP + N-Acetylmuramic acid 6-phosphate (R12755, EC 2.7.1.170). Catalysed by anhydro-N-acetylmuramic acid kinase: K8F61_14980.
  Phosphatidate <=> CDP-diacylglycerol. CTP + Phosphatidate <=> Diphosphate + CDP-diacylglycerol (R01799, EC 2.7.7.41). Catalysed by phosphatidate cytidylyltransferase: K8F61_05835.
  L-Ornithine <=> D-Ornithine (R00672, EC 5.1.1.10). Catalysed by amino-acid racemase: K8F61_03635.
  L-Arogenate <=> L-Phenylalanine. L-Arogenate <=> L-Phenylalanine + H2O + CO2 (R00691, EC 4.2.1.51). Catalysed by prephenate dehydratase: pheA.
  N-Acetyl-D-mannosamine <=> N-Acetylneuraminate. N-Acetylneuraminate + Orthophosphate <=> N-Acetyl-D-mannosamine + Phosphoenolpyruvate + H2O (R01804, EC 2.5.1.56). Catalysed by N-acetylneuraminate synthase: K8F61_13810.
  Sphingosine 1-phosphate <=> Ethanolamine phosphate. Sphingosine 1-phosphate <=> Ethanolamine phosphate + Hexadecenal (R06516, EC 4.1.2.27). Catalysed by sphinganine-1-phosphate aldolase: K8F61_17885.
  Betaine aldehyde <=> Betaine. Betaine aldehyde + NAD+ + H2O <=> Betaine + NADH + 2 H+ (R02565, EC 1.2.1.8). Catalysed by betaine-aldehyde dehydrogenase: K8F61_16270.
  Betaine aldehyde <=> Betaine. Betaine aldehyde + NADP+ + H2O <=> Betaine + NADPH + 2 H+ (R02566, EC 1.2.1.8). Catalysed by betaine-aldehyde dehydrogenase: K8F61_16270.
  Starch <=> D-Glucose 1-phosphate. Starch + Orthophosphate <=> Amylose + D-Glucose 1-phosphate (R02111, EC 2.4.1.1). Catalysed by glycogen debranching enzyme: glgX (K8F61_05775).
  D-Glucose 1-phosphate <=> D-Glucose 6-phosphate (R08639, EC 5.4.2.2). Catalysed by phosphoglucomutase: pgm.
  UDP-N-acetyl-alpha-D-glucosamine <=> UDP-N-acetyl-D-mannosamine (R00420, EC 5.1.3.14). Catalysed by UDP-N-acetylglucosamine 2-epimerase (non-hydrolysing): wecB (K8F61_09590).
  UDP-alpha-D-galactose <=> UDP-alpha-D-galactofuranose (R00505, EC 5.4.99.9). Catalysed by UDP-galactopyranose mutase: glf (K8F61_07930).
  Hexadecanoic acid <=> Palmitoyl-CoA. ATP + Hexadecanoic acid + CoA <=> AMP + Palmitoyl-CoA + Diphosphate (R01280, EC 6.2.1.3). Catalysed by long-chain-fatty-acid---CoA ligase: K8F61_02400, K8F61_05720.
  D-Ribose 5-phosphate <=> 5-Phospho-alpha-D-ribose 1-diphosphate. ATP + D-Ribose 5-phosphate <=> AMP + 5-Phospho-alpha-D-ribose 1-diphosphate (R01049, EC 2.7.6.1). Catalysed by ribose-phosphate pyrophosphokinase: K8F61_00700.
  D-Ribose 5-phosphate + D-Glyceraldehyde 3-phosphate + L-Glutamine <=> Pyridoxal phosphate. D-Ribose 5-phosphate + D-Glyceraldehyde 3-phosphate + L-Glutamine <=> Pyridoxal phosphate + L-Glutamate + 3 H2O + Orthophosphate (R10089, EC 4.3.3.6). Catalysed by pyridoxal 5'-phosphate synthase pdxS subunit: pdxS (K8F61_04545); pyridoxal 5'-phosphate synthase pdxT subunit: pdxT (K8F61_04540).
  2-Oxoadipate <=> Glutaryl-CoA. 2-Oxoadipate + CoA + NAD+ <=> Glutaryl-CoA + CO2 + NADH + H+ (R01933, EC 1.2.1.-). Catalysed by dihydrolipoyl dehydrogenase: lpdA.
  Malonyl-[acyl-carrier protein] + Hexadecanoyl-[acp] <=> 3-Oxostearoyl-[acp]. Hexadecanoyl-[acp] + Malonyl-[acyl-carrier protein] <=> 3-Oxostearoyl-[acp] + Acyl-carrier protein + CO2 (R07762, EC 2.3.1.179). Catalysed by 3-oxoacyl-[acyl-carrier-protein] synthase II: K8F61_05395, K8F61_08575.
  3-Oxostearoyl-[acp] <=> (3R)-3-Hydroxyoctadecanoyl-[acyl-carrier protein]. 3-Oxostearoyl-[acp] + NADPH + H+ <=> (3R)-3-Hydroxyoctadecanoyl-[acyl-carrier protein] + NADP+ (R07763, EC 1.1.1.100). Catalysed by 3-oxoacyl-[acyl-carrier protein] reductase: K8F61_00785, K8F61_03825, K8F61_07240, K8F61_12535, K8F61_12555.
  Octanoic acid <=> [Lipoyl-carrier protein E2]-N6-octanoyl-L-lysine. ATP + Octanoic acid + Lipoyl-carrier protein E2 <=> [Lipoyl-carrier protein E2]-N6-octanoyl-L-lysine + AMP + Diphosphate (R12429, EC 6.3.1.20). Catalysed by lipoate---protein ligase: K8F61_16160.
  CoA <=> Acyl-carrier protein. CoA + Apo-[acyl-carrier protein] <=> Adenosine 3',5'-bisphosphate + Acyl-carrier protein (R01625, EC 2.7.8.7). Catalysed by holo-[acyl-carrier protein] synthase: K8F61_17790.
  Acetoacetyl-CoA <=> Acetoacetate. Succinyl-CoA + Acetoacetate <=> Succinate + Acetoacetyl-CoA (R00410, EC 2.8.3.5). Catalysed by 3-oxoacid CoA-transferase subunit A: K8F61_06680; 3-oxoacid CoA-transferase subunit B: K8F61_06675.
  Acetoacetyl-CoA <=> (S)-3-Hydroxybutanoyl-CoA. (S)-3-Hydroxybutanoyl-CoA + NADP+ <=> Acetoacetyl-CoA + NADPH + H+ (R01976, EC 1.1.1.157). Catalysed by 3-hydroxybutyryl-CoA dehydrogenase: K8F61_09270.
  3-Oxopropanoate <=> beta-Alanine. beta-Alanine + 2-Oxoglutarate <=> 3-Oxopropanoate + L-Glutamate (R00908, EC 2.6.1.19, 2.6.1.55). Catalysed by 4-aminobutyrate aminotransferase / (S)-3-amino-2-methylpropionate transaminase / 5-aminovalerate transaminase: gabT; taurine---2-oxoglutarate transaminase: K8F61_16240.
  Propanoyl-CoA <=> Propanoyl phosphate. Propanoyl-CoA + Orthophosphate <=> Propanoyl phosphate + CoA (R00921, EC 2.3.1.8). Catalysed by phosphate acetyltransferase: pta.
  Propanoyl-CoA <=> 2-Methylacetoacetyl-CoA. Propanoyl-CoA + Acetyl-CoA <=> CoA + 2-Methylacetoacetyl-CoA (R00927, EC 2.3.1.16). Catalysed by acetyl-CoA acyltransferase: K8F61_15945, K8F61_04670, K8F61_15705.
  Propanoyl-CoA <=> Enzyme N6-(S-propyldihydrolipoyl)lysine. Propanoyl-CoA + Enzyme N6-(dihydrolipoyl)lysine <=> CoA + Enzyme N6-(S-propyldihydrolipoyl)lysine (R10998, EC 2.3.1.168). Catalysed by 2-oxoisovalerate dehydrogenase E2 component (dihydrolipoyl transacylase): K8F61_03895, K8F61_14080.
  Fumarate <=> L-Aspartate. L-Aspartate <=> Fumarate + Ammonia (R00490, EC 4.3.1.1). Catalysed by aspartate ammonia-lyase: K8F61_07070.
  L-Glutamate <=> L-Glutamine. L-Glutamine + H2O <=> L-Glutamate + Ammonia (R00256, EC 3.5.1.2, 6.3.5.5). Catalysed by carbamoyl-phosphate synthase large subunit: carB; carbamoyl-phosphate synthase small subunit: carA; phosphoribosylformylglycinamidine synthase subunit PurQ / glutaminase: purQ.
  L-Glutamate <=> D-Glutamate (R00260, EC 5.1.1.3). Catalysed by glutamate racemase: murI (K8F61_01590).
  2-Oxoglutarate <=> L-Glutamate. 2 L-Glutamate + NADP+ <=> L-Glutamine + 2-Oxoglutarate + NADPH + H+ (R00114, EC 1.4.1.13). Catalysed by glutamate synthase (NADPH) large chain: gltB; glutamate synthase (NADPH) small chain: K8F61_04265.
  L-Glutamate <=> (S)-1-Pyrroline-5-carboxylate. (S)-1-Pyrroline-5-carboxylate + NAD+ + 2 H2O <=> L-Glutamate + NADH + H+ (R00707, EC 1.2.1.88). Catalysed by RHH-type transcriptional regulator, proline utilization regulon repressor / proline dehydrogenase / delta 1-pyrroline-5-carboxylate dehydrogenase: K8F61_16080, K8F61_16210.
  Glyoxylate <=> 2-Hydroxy-3-oxopropanoate. 2 Glyoxylate <=> 2-Hydroxy-3-oxopropanoate + CO2 (R00013, EC 4.1.1.47). Catalysed by tartronate-semialdehyde synthase: gcl (K8F61_18230).
  (4R)-4-Hydroxy-2-oxoglutarate <=> L-erythro-4-Hydroxyglutamate. L-erythro-4-Hydroxyglutamate + 2-Oxoglutarate <=> (4R)-4-Hydroxy-2-oxoglutarate + L-Glutamate (R05052, EC 2.6.1.1). Catalysed by aspartate aminotransferase: K8F61_09200.
  L-erythro-4-Hydroxyglutamate <=> L-1-Pyrroline-3-hydroxy-5-carboxylate. L-1-Pyrroline-3-hydroxy-5-carboxylate + NAD+ + 2 H2O <=> L-erythro-4-Hydroxyglutamate + NADH + H+ (R04444, EC 1.2.1.88). Catalysed by RHH-type transcriptional regulator, proline utilization regulon repressor / proline dehydrogenase / delta 1-pyrroline-5-carboxylate dehydrogenase: K8F61_16080, K8F61_16210.
  L-erythro-4-Hydroxyglutamate <=> L-1-Pyrroline-3-hydroxy-5-carboxylate. L-1-Pyrroline-3-hydroxy-5-carboxylate + NADP+ + 2 H2O <=> L-erythro-4-Hydroxyglutamate + NADPH + H+ (R04445, EC 1.2.1.88). Catalysed by RHH-type transcriptional regulator, proline utilization regulon repressor / proline dehydrogenase / delta 1-pyrroline-5-carboxylate dehydrogenase: K8F61_16080, K8F61_16210.
  L-erythro-4-Hydroxyglutamate <=> L-4-Hydroxyglutamate semialdehyde. L-erythro-4-Hydroxyglutamate + NADH + H+ <=> L-4-Hydroxyglutamate semialdehyde + NAD+ + H2O (R05051, EC 1.2.1.88). Catalysed by RHH-type transcriptional regulator, proline utilization regulon repressor / proline dehydrogenase / delta 1-pyrroline-5-carboxylate dehydrogenase: K8F61_16080, K8F61_16210.
  Glyoxylate <=> Glycolate. Glycolate + Acceptor <=> Glyoxylate + Reduced acceptor (R00476, EC 1.1.99.14). Catalysed by glycolate dehydrogenase FAD-linked subunit: K8F61_08820.
  Pyridoxine <=> Pyridoxine phosphate. ATP + Pyridoxine <=> ADP + Pyridoxine phosphate (R01909, EC 2.7.1.35). Catalysed by pyridoxine kinase: pdxY (K8F61_04550).
  Hydroxypyruvate <=> 2-Hydroxy-3-oxopropanoate (R01394, EC 5.3.1.22). Catalysed by hydroxypyruvate isomerase: K8F61_18220.
  Glycine <=> L-2-Amino-3-oxobutanoic acid. Acetyl-CoA + Glycine <=> CoA + L-2-Amino-3-oxobutanoic acid (R00371, EC 2.3.1.29). Catalysed by glycine C-acetyltransferase: K8F61_02895.
  Glycine <=> L-Threonine. L-Threonine <=> Glycine + Acetaldehyde (R00751, EC 4.1.2.48). Catalysed by threonine aldolase: K8F61_16875.
  L-Threonine <=> L-2-Amino-3-oxobutanoic acid. L-Threonine + NAD+ <=> L-2-Amino-3-oxobutanoic acid + NADH + H+ (R01465, EC 1.1.1.103). Catalysed by threonine 3-dehydrogenase: tdh (K8F61_02890).
  alpha-Aminopropiononitrile <=> Alanine. alpha-Aminopropiononitrile + 2 H2O <=> Alanine + Ammonia (R03542, EC 3.5.5.1). Catalysed by nitrilase: K8F61_16025.
  gamma-Amino-gamma-cyanobutanoate <=> Glutamate. gamma-Amino-gamma-cyanobutanoate + 2 H2O <=> Glutamate + Ammonia (R01887, EC 3.5.5.1). Catalysed by nitrilase: K8F61_16025.
  Pyruvate <=> (S)-Lactate. (S)-Lactate + 2 Ferricytochrome c <=> Pyruvate + 2 Ferrocytochrome c + 2 H+ (R00196, EC 1.1.2.3). Catalysed by L-lactate dehydrogenase (cytochrome): K8F61_18390.
  Acetate <=> Acetyl adenylate. ATP + Acetate <=> Diphosphate + Acetyl adenylate (R00316, EC 6.2.1.1). Catalysed by acetyl-CoA synthetase: K8F61_14000, acs.
  Acetyl adenylate <=> Acetyl-CoA. Acetyl adenylate + CoA <=> AMP + Acetyl-CoA (R00236, EC 6.2.1.1). Catalysed by acetyl-CoA synthetase: K8F61_14000, acs.
  Acetaldehyde <=> Acetate. Acetaldehyde + NAD+ + H2O <=> Acetate + NADH + H+ (R00710, EC 1.2.1.3). Catalysed by aldehyde dehydrogenase (NAD+): K8F61_02860.
  Acetaldehyde <=> Acetate. Acetaldehyde + NADP+ + H2O <=> Acetate + NADPH + H+ (R00711, EC 1.2.1.-). Catalysed by aldehyde dehydrogenase: K8F61_13770.
  Acetyl phosphate <=> Acetate. Acetyl phosphate + H2O <=> Acetate + Orthophosphate (R00317, EC 3.6.1.7). Catalysed by acylphosphatase: K8F61_09055.
  Pyruvate <=> Acetyl-CoA. Pyruvate + CoA + NAD+ <=> Acetyl-CoA + CO2 + NADH + H+ (R00209, EC 1.2.1.104). Catalysed by pyruvate dehydrogenase E1 component: aceE (K8F61_05370), K8F61_09030, aceE (K8F61_18190); dihydrolipoyl dehydrogenase: lpdA; pyruvate dehydrogenase E2 component (dihydrolipoyllysine-residue acetyltransferase): sucB (K8F61_04810).
  Pyruvate <=> (R)-Lactate. (R)-Lactate + Acceptor <=> Pyruvate + Reduced acceptor (R00297, EC 1.1.99.6). Catalysed by D-lactate dehydrogenase: K8F61_14505.
  Pyruvate <=> (S)-Lactate. (S)-Lactate + NAD+ <=> Pyruvate + NADH + H+ (R00703, EC 1.1.1.27). Catalysed by L-lactate dehydrogenase: K8F61_17940.
  Pyruvate <=> L-Cysteine. L-Cysteine + H2O <=> Hydrogen sulfide + Pyruvate + Ammonia (R00782, EC 4.4.1.13, 4.4.1.28). Catalysed by cysteine-S-conjugate beta-lyase: K8F61_09000; cysteine-S-conjugate beta-lyase: K8F61_03770; L-cysteine desulfidase: K8F61_15515.
  L-Cystine <=> Thiocysteine. L-Cystine + H2O <=> Pyruvate + Ammonia + Thiocysteine (R02408, EC 4.4.1.13). Catalysed by cysteine-S-conjugate beta-lyase: K8F61_09000; cysteine-S-conjugate beta-lyase: K8F61_03770.
  L-Cysteate <=> 3-Sulfopyruvate. L-Cysteate + 2-Oxoglutarate <=> 3-Sulfopyruvate + L-Glutamate (R02433, EC 2.6.1.1). Catalysed by aspartate aminotransferase: K8F61_09200.
  D-Alanine <=> D-Alanyl-D-alanine. ATP + 2 D-Alanine <=> ADP + Orthophosphate + D-Alanyl-D-alanine (R01150, EC 6.3.2.4). Catalysed by D-alanine-D-alanine ligase: K8F61_06075, K8F61_12775.
  Pyruvate <=> Mercaptopyruvate. Mercaptopyruvate + Thioredoxin <=> Hydrogen sulfide + Pyruvate + Thioredoxin disulfide (R03105, EC 2.8.1.2). Catalysed by thiosulfate/3-mercaptopyruvate sulfurtransferase: K8F61_00420, K8F61_04645.
  L-Cysteine <=> D-Cysteine (R00903, EC 5.1.1.10). Catalysed by amino-acid racemase: K8F61_03635.
  Pyruvate <=> Acetate. Pyruvate + Ubiquinone + H2O <=> Acetate + Ubiquinol + CO2 (R03145, EC 1.2.5.1). Catalysed by pyruvate dehydrogenase (quinone): poxB (K8F61_09110).
  3-Sulfinylpyruvate <=> 3-Sulfino-L-alanine. 3-Sulfino-L-alanine + 2-Oxoglutarate <=> 3-Sulfinylpyruvate + L-Glutamate (R02619, EC 2.6.1.1). Catalysed by aspartate aminotransferase: K8F61_09200.
  L-Cysteine + [Enzyme]-cysteine <=> [Enzyme]-S-sulfanylcysteine. [Enzyme]-cysteine + L-Cysteine <=> [Enzyme]-S-sulfanylcysteine + L-Alanine (R07460, EC 2.8.1.7). Catalysed by cysteine desulfurase: K8F61_01200, K8F61_05770.
  Taurine <=> Sulfoacetaldehyde. Taurine + 2-Oxoglutarate <=> Sulfoacetaldehyde + L-Glutamate (R01684, EC 2.6.1.55). Catalysed by taurine---2-oxoglutarate transaminase: K8F61_16240.
  Mercaptopyruvate <=> L-Cysteine. L-Cysteine + 2-Oxoglutarate <=> Mercaptopyruvate + Glutamate (R00896, EC 2.6.1.1). Catalysed by aspartate aminotransferase: K8F61_09200.
  Phosphoenolpyruvate <=> Pyruvate. Nucleoside triphosphate + Pyruvate <=> NDP + Phosphoenolpyruvate (R02320, EC 2.7.1.40). Catalysed by pyruvate kinase: pyk.
  Oxaloacetate <=> L-Aspartate. L-Aspartate + H2O + Oxygen <=> Oxaloacetate + Ammonia + Hydrogen peroxide (R00357, EC 1.4.3.16). Catalysed by L-aspartate oxidase: nadB.
  2-Oxoglutarate <=> Succinyl-CoA. 2-Oxoglutarate + CoA + NAD+ <=> Succinyl-CoA + CO2 + NADH + H+ (R08549, EC 1.2.1.105). Catalysed by dihydrolipoyl dehydrogenase: lpdA; multifunctional 2-oxoglutarate metabolism enzyme: K8F61_07675.
  D-Glutamate <=> D-Glutamine. D-Glutamine + H2O <=> D-Glutamate + Ammonia (R01579, EC 3.5.1.2). Catalysed by phosphoribosylformylglycinamidine synthase subunit PurQ / glutaminase: purQ.
  L-Glutamine <=> D-Glutamine (R00579, EC 5.1.1.10). Catalysed by amino-acid racemase: K8F61_03635.
  5'-Methylthioadenosine <=> 5'-S-Methyl-5'-thioinosine. 5'-Methylthioadenosine + H2O <=> 5'-S-Methyl-5'-thioinosine + Ammonia (R09660, EC 3.5.4.31). Catalysed by 5-methylthioadenosine/S-adenosylhomocysteine deaminase: K8F61_12730.
  Succinate semialdehyde <=> 2,4-Dihydroxyhept-2-enedioate. Succinate semialdehyde + Pyruvate <=> 2,4-Dihydroxyhept-2-enedioate (R01647, EC 4.1.2.52). Catalysed by 4-hydroxy-2-oxoheptanedioate aldolase: K8F61_08680.
  2-Methylpropanoyl-CoA <=> 2-Methylprop-2-enoyl-CoA. 2-Methylpropanoyl-CoA + Acceptor <=> 2-Methylprop-2-enoyl-CoA + Reduced acceptor (R02661, EC 1.3.8.5, 1.3.8.7). Catalysed by acyl-CoA dehydrogenase: K8F61_11570; short-chain 2-methylacyl-CoA dehydrogenase: K8F61_03920.
  2-Methylprop-2-enoyl-CoA <=> (S)-3-Hydroxyisobutyryl-CoA. 2-Methylprop-2-enoyl-CoA + H2O <=> (S)-3-Hydroxyisobutyryl-CoA (R04224, EC 4.2.1.17). Catalysed by enoyl-CoA hydratase: K8F61_15725.
  (S)-3-Hydroxyisobutyrate <=> (S)-Methylmalonate semialdehyde. (S)-3-Hydroxyisobutyrate + NAD+ <=> (S)-Methylmalonate semialdehyde + NADH + H+ (R05066, EC 1.1.1.31). Catalysed by 3-hydroxyisobutyrate dehydrogenase: mmsB (K8F61_15720).
  (S)-Methylmalonate semialdehyde <=> Propanoyl-CoA. (S)-Methylmalonate semialdehyde + CoA + NAD+ <=> Propanoyl-CoA + CO2 + NADH + H+ (R00935, EC 1.2.1.27). Catalysed by malonate-semialdehyde dehydrogenase (acetylating) / methylmalonate-semialdehyde dehydrogenase: K8F61_15395, K8F61_15710, K8F61_16245.
  (S)-Methylmalonate semialdehyde <=> Methylmalonate. (S)-Methylmalonate semialdehyde + NAD+ + H2O <=> Methylmalonate + NADH + H+ (R03869, EC 1.2.1.3). Catalysed by aldehyde dehydrogenase (NAD+): K8F61_02860.
  (S)-Methylmalonate semialdehyde <=> L-3-Aminoisobutanoate. L-3-Aminoisobutanoate + 2-Oxoglutarate <=> (S)-Methylmalonate semialdehyde + L-Glutamate (R04188, EC 2.6.1.22). Catalysed by 4-aminobutyrate aminotransferase / (S)-3-amino-2-methylpropionate transaminase / 5-aminovalerate transaminase: gabT.
  2-Methylpropanoyl-CoA <=> [Dihydrolipoyllysine-residue (2-methylpropanoyl)transferase] S-(2-methylpropanoyl)dihydrolipoyllysine. 2-Methylpropanoyl-CoA + Enzyme N6-(dihydrolipoyl)lysine <=> CoA + [Dihydrolipoyllysine-residue (2-methylpropanoyl)transferase] S-(2-methylpropanoyl)dihydrolipoyllysine (R02662, EC 2.3.1.168). Catalysed by 2-oxoisovalerate dehydrogenase E2 component (dihydrolipoyl transacylase): K8F61_03895, K8F61_14080.
  2-Phenylacetamide <=> Phenylacetic acid. 2-Phenylacetamide + H2O <=> Phenylacetic acid + Ammonia (R02540, EC 3.5.1.4). Catalysed by amidase: K8F61_11770.
  L-Phenylalanine <=> 2-Phenylacetamide. L-Phenylalanine + Oxygen <=> 2-Phenylacetamide + CO2 (R00698, EC 1.11.1.21). Catalysed by catalase-peroxidase: katG (K8F61_07835).
  Mandelonitrile <=> Prunasin. Prunasin + H2O <=> Mandelonitrile + D-Glucose (R02558, EC 3.2.1.21). Catalysed by beta-glucosidase: K8F61_09045, K8F61_15305, K8F61_16235; beta-glucosidase: K8F61_00550, K8F61_11835.
  Prunasin <=> Amygdalin. Prunasin + D-Glucose <=> Amygdalin + H2O (R02985, EC 3.2.1.21). Catalysed by beta-glucosidase: K8F61_09045, K8F61_15305, K8F61_16235; beta-glucosidase: K8F61_00550, K8F61_11835.
  Isoquercitrin <=> Rutin. Rutin + H2O <=> Isoquercitrin + beta-L-Rhamnose (R13063, EC 3.2.1.40). Catalysed by alpha-L-rhamnosidase: K8F61_10755, K8F61_10765.
  Quercetin <=> Isoquercitrin. Isoquercitrin + H2O <=> Quercetin + beta-D-Glucose (R13065, EC 3.2.1.21). Catalysed by beta-glucosidase: K8F61_09045, K8F61_15305, K8F61_16235; beta-glucosidase: K8F61_00550, K8F61_11835.
  4-Coumaryl alcohol <=> p-Hydroxyphenyl lignin (R04007, EC 1.11.1.21). Catalysed by catalase-peroxidase: katG.
  Coniferyl alcohol <=> Guaiacyl lignin (R02596, EC 1.11.1.21). Catalysed by catalase-peroxidase: katG.
  Sinapyl alcohol <=> Syringyl lignin (R03919, EC 1.11.1.21). Catalysed by catalase-peroxidase: katG.
  Itaconate <=> Itaconyl-CoA. ATP + Itaconate + CoA <=> ADP + Orthophosphate + Itaconyl-CoA (R02404, EC 6.2.1.5). Catalysed by succinyl-CoA synthetase alpha subunit: sucD; succinyl-CoA synthetase beta subunit: sucC.
  2-Deoxy-5-keto-D-gluconic acid 6-phosphate <=> 2-Deoxy-5-keto-D-gluconic acid. 2-Deoxy-5-keto-D-gluconic acid + ATP <=> 2-Deoxy-5-keto-D-gluconic acid 6-phosphate + ADP (R05661, EC 2.7.1.92). Catalysed by 5-dehydro-2-deoxygluconokinase: iolC (K8F61_15385).
  D-Fructose 6-phosphate <=> D-Fructose 1,6-bisphosphate. Diphosphate + D-Fructose 6-phosphate <=> Orthophosphate + D-Fructose 1,6-bisphosphate (R00764, EC 2.7.1.90). Catalysed by ATP-dependent phosphofructokinase / diphosphate-dependent phosphofructokinase: K8F61_07100.
  GTP <=> Guanosine 3'-diphosphate 5'-triphosphate. ATP + GTP <=> AMP + Guanosine 3'-diphosphate 5'-triphosphate (R00429, EC 2.7.6.5). Catalysed by GTP diphosphokinase / guanosine-3',5'-bis(diphosphate) 3'-diphosphatase: K8F61_04495; GTP pyrophosphokinase: K8F61_11880.
  Guanosine 3'-diphosphate 5'-triphosphate <=> Guanosine 3',5'-bis(diphosphate). Guanosine 3'-diphosphate 5'-triphosphate + H2O <=> Guanosine 3',5'-bis(diphosphate) + Orthophosphate (R03409, EC 3.6.1.11, 3.6.1.40). Catalysed by exopolyphosphatase / guanosine-5'-triphosphate,3'-diphosphate pyrophosphatase: K8F61_17740.
  Guanosine 3',5'-bis(diphosphate) <=> GDP. Guanosine 3',5'-bis(diphosphate) + H2O <=> GDP + Diphosphate (R00336, EC 3.1.7.2). Catalysed by GTP diphosphokinase / guanosine-3',5'-bis(diphosphate) 3'-diphosphatase: K8F61_04495.
  GDP <=> GTP. GTP + Pyruvate <=> GDP + Phosphoenolpyruvate (R00430, EC 2.7.1.40). Catalysed by pyruvate kinase: pyk.
  Guanine <=> GMP. GMP + Diphosphate <=> Guanine + 5-Phospho-alpha-D-ribose 1-diphosphate (R01229, EC 2.4.2.8). Catalysed by hypoxanthine phosphoribosyltransferase: hpt (K8F61_10880).
  Xanthine <=> Xanthosine 5'-phosphate. Xanthosine 5'-phosphate + Diphosphate <=> Xanthine + 5-Phospho-alpha-D-ribose 1-diphosphate (R02142, EC 2.4.2.8). Catalysed by hypoxanthine phosphoribosyltransferase: hpt.
  Xanthosine 5'-phosphate <=> Xanthosine. Xanthosine 5'-phosphate + H2O <=> Xanthosine + Orthophosphate (R02719, EC 3.1.3.5). Catalysed by 5'-nucleotidase: K8F61_17910; 5'-nucleotidase: K8F61_14995.
  Xanthosine <=> Xanthine. Xanthosine + Orthophosphate <=> Xanthine + alpha-D-Ribose 1-phosphate (R02297, EC 2.4.2.1). Catalysed by purine-nucleoside phosphorylase: K8F61_08125.
  dGTP <=> dGMP. dGTP + H2O <=> dGMP + Diphosphate (R01855, EC 3.6.1.-). Catalysed by XTP/dITP diphosphohydrolase: rdgB (K8F61_01600).
  dGTP <=> Deoxyguanosine. dGTP + H2O <=> Deoxyguanosine + Triphosphate (R01856, EC 3.1.5.1). Catalysed by dGTPase: K8F61_03535.
  Deoxyguanosine <=> dGMP. dGMP + H2O <=> Deoxyguanosine + Orthophosphate (R01968, EC 3.1.3.5). Catalysed by 5'-nucleotidase: K8F61_17910; 5'-nucleotidase: K8F61_14995.
  Deoxyguanosine <=> Guanine. Deoxyguanosine + Orthophosphate <=> Guanine + 2-Deoxy-D-ribose 1-phosphate (R01969, EC 2.4.2.1). Catalysed by purine-nucleoside phosphorylase: K8F61_08125.
  Dihydrofolate <=> Folate. Dihydrofolate + NAD+ <=> Folate + NADH + H+ (R02235, EC 1.5.1.3). Catalysed by dihydrofolate reductase: K8F61_06880.
  Folate <=> Tetrahydrofolate. Tetrahydrofolate + 2 NAD+ <=> Folate + 2 NADH + 2 H+ (R00937, EC 1.5.1.3). Catalysed by dihydrofolate reductase: K8F61_06880.
  Tetrahydrofolate <=> 10-Formyltetrahydrofolate. 10-Formyltetrahydrofolate + H2O <=> Formate + Tetrahydrofolate (R00944, EC 3.5.1.10). Catalysed by formyltetrahydrofolate deformylase: purU (K8F61_16770).
  Folinic acid <=> 5,10-Methenyltetrahydrofolate. ATP + Folinic acid + H+ <=> ADP + Orthophosphate + 5,10-Methenyltetrahydrofolate (R02301, EC 6.3.3.2). Catalysed by 5-formyltetrahydrofolate cyclo-ligase: K8F61_00040.
  Tetrahydrofolate <=> 10-Formyltetrahydrofolate. L-Methionyl-tRNA + 10-Formyltetrahydrofolate <=> Tetrahydrofolate + N-Formylmethionyl-tRNA (R03940, EC 2.1.2.9). Catalysed by methionyl-tRNA formyltransferase: fmt (K8F61_04335), K8F61_17230.
  Tetrahydrofolate <=> 5,10-Methenyltetrahydrofolate. 5'-Phosphoribosylglycinamide + 5,10-Methenyltetrahydrofolate + H2O <=> 5'-Phosphoribosyl-N-formylglycinamide + Tetrahydrofolate (R04326, EC 2.1.2.2). Catalysed by phosphoribosylglycinamide formyltransferase 1: purN.
  Folate <=> Tetrahydrofolate. Tetrahydrofolate + 2 NADP+ <=> Folate + 2 NADPH + 2 H+ (R00940, EC 1.5.1.3). Catalysed by dihydrofolate reductase: K8F61_06880.
  Dihydrofolate <=> Folate. Dihydrofolate + NADP+ <=> Folate + NADPH + H+ (R02236, EC 1.5.1.3). Catalysed by dihydrofolate reductase: K8F61_06880.
  L-Methionine <=> Methanethiol. O-Acetyl-L-homoserine + Methanethiol <=> L-Methionine + Acetate (R00651, EC 2.5.1.49). Catalysed by O-acetylhomoserine (thiol)-lyase: K8F61_00445, K8F61_07610.
  Thiosulfate <=> Sulfite. Thiosulfate + Cyanide ion <=> Sulfite + Thiocyanate (R01931, EC 2.8.1.1). Catalysed by thiosulfate/3-mercaptopyruvate sulfurtransferase: K8F61_00420, K8F61_04645.
  Adenylyl sulfate <=> P1,P4-Bis(5'-adenosyl)tetraphosphate. Adenylyl sulfate + ATP <=> Sulfate + P1,P4-Bis(5'-adenosyl)tetraphosphate (R01618, EC 2.7.7.53). Catalysed by ATP adenylyltransferase: K8F61_04555.
  Adenosine <=> Adenine. Adenosine + Orthophosphate <=> Adenine + alpha-D-Ribose 1-phosphate (R01561, EC 2.4.2.1). Catalysed by purine-nucleoside phosphorylase: K8F61_08125.
  AMP <=> Adenine. AMP + Diphosphate <=> Adenine + 5-Phospho-alpha-D-ribose 1-diphosphate (R00190, EC 2.4.2.7). Catalysed by adenine phosphoribosyltransferase: K8F61_11840.
  P1,P4-Bis(5'-adenosyl)tetraphosphate <=> ADP. ADP + ATP <=> Orthophosphate + P1,P4-Bis(5'-adenosyl)tetraphosphate (R00126, EC 2.7.7.53). Catalysed by ATP adenylyltransferase: K8F61_04555.
  3',5'-Cyclic AMP <=> AMP. 3',5'-Cyclic AMP + H2O <=> AMP (R00191, EC 3.1.4.53). Catalysed by 3',5'-cyclic-AMP phosphodiesterase: K8F61_07075.
  dATP <=> dADP. dATP + Pyruvate <=> dADP + Phosphoenolpyruvate (R01138, EC 2.7.1.40). Catalysed by pyruvate kinase: pyk.
  dADP <=> dAMP. ATP + dAMP <=> ADP + dADP (R01547, EC 2.7.4.3). Catalysed by adenylate kinase: K8F61_17655.
  dAMP <=> Deoxyadenosine. dAMP + H2O <=> Deoxyadenosine + Orthophosphate (R02088, EC 3.1.3.5). Catalysed by 5'-nucleotidase: K8F61_17910; 5'-nucleotidase: K8F61_14995.
  Deoxyadenosine <=> Deoxyinosine. Deoxyadenosine + H2O <=> Deoxyinosine + Ammonia (R02556, EC 3.5.4.4). Catalysed by adenosine deaminase: K8F61_08220.
  Deoxyadenosine <=> Adenine. Deoxyadenosine + Orthophosphate <=> Adenine + 2-Deoxy-D-ribose 1-phosphate (R02557, EC 2.4.2.1). Catalysed by purine-nucleoside phosphorylase: K8F61_08125.
  Methanesulfonic acid <=> Sulfite. Methanesulfonic acid + Reduced FMN + Oxygen <=> FMN + Sulfite + H2O + Formaldehyde (R10206, EC 1.14.14.34, 1.14.14.5). Catalysed by FMN reductase: K8F61_06980.
  L-Methionine <=> Methanethiol. L-Methionine + H2O <=> Methanethiol + Ammonia + 2-Oxobutanoate (R00654, EC 4.4.1.11). Catalysed by methionine-gamma-lyase: K8F61_06180.
  1-(5'-Phosphoribosyl)-5-amino-4-imidazolecarboxamide <=> 5-Amino-4-imidazolecarboxyamide. 1-(5'-Phosphoribosyl)-5-amino-4-imidazolecarboxamide + Diphosphate <=> 5-Amino-4-imidazolecarboxyamide + 5-Phospho-alpha-D-ribose 1-diphosphate (R04378, EC 2.4.2.7). Catalysed by adenine phosphoribosyltransferase: K8F61_11840.
  Hypoxanthine <=> Adenine. Adenine + H2O <=> Hypoxanthine + Ammonia (R01244, EC 3.5.4.2). Catalysed by adenine deaminase: K8F61_08550; adenine deaminase: K8F61_06765.
  Hypoxanthine <=> Deoxyinosine. Deoxyinosine + Orthophosphate <=> Hypoxanthine + 2-Deoxy-D-ribose 1-phosphate (R02748, EC 2.4.2.1). Catalysed by purine-nucleoside phosphorylase: K8F61_08125.
  IMP <=> Hypoxanthine. IMP + Diphosphate <=> Hypoxanthine + 5-Phospho-alpha-D-ribose 1-diphosphate (R01132, EC 2.4.2.8). Catalysed by hypoxanthine phosphoribosyltransferase: hpt.
  IMP <=> GMP. IMP + Ammonia + NADP+ <=> GMP + NADPH + H+ (R01134, EC 1.7.1.7). Catalysed by GMP reductase: K8F61_07670.
  Dimethylallyl diphosphate <=> tRNA containing 6-isopentenyladenosine. Dimethylallyl diphosphate + tRNA adenine <=> Diphosphate + tRNA containing 6-isopentenyladenosine (R01122, EC 2.5.1.75). Catalysed by tRNA dimethylallyltransferase: miaA (K8F61_06810).
  3-Methyl-2-oxobutanoic acid <=> L-Valine. L-Valine + Pyruvate <=> 3-Methyl-2-oxobutanoic acid + L-Alanine (R01215, EC 2.6.1.66). Catalysed by alanine-synthesizing transaminase: K8F61_07760.
  3-Methyl-2-oxobutanoic acid <=> L-Valine. L-Valine + H2O + NAD+ <=> 3-Methyl-2-oxobutanoic acid + Ammonia + NADH + H+ (R01434, EC 1.4.1.9). Catalysed by leucine dehydrogenase: K8F61_01955.

This pathway is Metabolic pathways - Microbacterium resistens.
KEGG pathway mrn01100
